Styrene degradation - Halorubrum sp. CBA1229
KEGG pathway halq00643
Organism: Halorubrum sp. CBA1229 (Prokaryotes > Archaea > Methanobacteriota > Halorubrum)
Derived from the reference map by orthology, which does not show that the pathway is active here.
Class: Metabolism > Xenobiotics biodegradation and metabolism

## Reactions
* Acrylamide => Acrylic acid. Acrylic acid + Ammonia <=> Acrylamide + H2O (R05551, EC 3.5.1.4). Catalysed by amidase: Hrr1229_011650, Hrr1229_013325.
* 3-Vinylcatechol => 2-Hydroxy-6-oxoocta-2,4,7-trienoate. 3-Vinylcatechol + Oxygen <=> 2-Hydroxy-6-oxoocta-2,4,7-trienoate (R05404, EC 1.13.11.2). Catalysed by catechol 2,3-dioxygenase: Hrr1229_004225.
* 2-Phenylacetamide => Phenylacetic acid. 2-Phenylacetamide + H2O <=> Phenylacetic acid + Ammonia (R02540, EC 3.5.1.4). Catalysed by amidase: Hrr1229_011650, Hrr1229_013325.
